One subsystem of AGORA2 Escherichia coli P0304777 10, a genome-scale metabolic model of Escherichia coli P0304777 10, version 2.01: 12 reactions and 10 genes.

reaction | equation | compartment | EC | gene rule | PMID
3-methyl-2-oxobutanoate hydroxymethyltransferase | 3-methyl-2-oxobutanoate + Water + 5,10-Methylenetetrahydrofolate -> 2-Dehydropantoate + 5,6,7,8-Tetrahydrofolate | cytosol | 2.1.2.11 | 1116171.3.555.peg | -
2-dehydropantoate 2-reductase | 2-Dehydropantoate + proton + Nicotinamide adenine dinucleotide phosphate - reduced -> Nicotinamide adenine dinucleotide phosphate + (R)-Pantoate | cytosol | 1.1.1.169 | 1116171.3.833.peg | -
pantothenate synthase | beta-alanine + ATP + (R)-Pantoate -> AMP + proton + (R)-Pantothenate + Diphosphate | cytosol | 6.3.2.1 | 1116171.3.554.peg | -
Pantothenate Kinase | ATP + (R)-Pantothenate -> D-4-Phosphopantothenate + ADP + proton | cytosol | 2.7.1.33 | 1116171.3.4539_7.peg | -
Phosphopantothenate-Cysteine Ligase | D-4-Phosphopantothenate + ATP + L-cysteine -> N-((R)-4-Phosphopantothenoyl)-L-cysteine + AMP + proton + Diphosphate | cytosol | 6.3.2.-, 6.3.2.5 | ECP030477710_RS21565 | -
Phosphopantothenoylcysteine Decarboxylase | N-((R)-4-Phosphopantothenoyl)-L-cysteine + proton -> Carbon dioxide + Pantetheine 4-phosphate | cytosol | 4.1.1.36 | 1116171.3.4273.peg | -
Phosphopantetheine Adenylyltransferase (Ec 2.7.7.3) | ATP + proton + Pantetheine 4-phosphate -> Dephospho-CoA + Diphosphate | cytosol | - | 1116171.3.4268_15.peg | -
Dephospho Coenzyme A Kinase | ATP + Dephospho-CoA -> ADP + Coenzyme A + proton | cytosol | 2.7.1.24 | 1116171.3.515_12.peg | -
ATP:Pantothenate 4-Phosphotransferase | ATP + pantetheine <-> ADP + proton + Pantetheine 4-phosphate | cytosol | 2.7.1.33 | 1116171.3.4539_7.peg | -
(R)-4-Phosphopantothenate:L-Cysteine Ligase Ec:6.3.2.5 | D-4-Phosphopantothenate + CTP + L-cysteine -> N-((R)-4-Phosphopantothenoyl)-L-cysteine + CMP + proton + Diphosphate | cytosol | 6.3.2.5 | 1116171.3.4273.peg | -
acyl-carrier protein synthase | apoprotein + Coenzyme A -> acyl carrier protein + proton + adenosine 3,5-bismonophosphate(4-) | cytosol | 2.7.8.7 | ECP030477710_RS15715 | -
[acyl-carrier-protein] phosphodiesterase | acyl carrier protein + Water -> apoprotein + proton + Pantetheine 4-phosphate | cytosol | 3.1.4.14 | ECP030477710_RS04055 | -

Subsystem: CoA synthesis